Selenocompound metabolism in Synechococcus sp. PCC 7502
Subsystem of Path2Models BMID000000142420, a genome-scale metabolic model of Synechococcus sp. PCC 7502. It holds 7 reactions and 7 genes.
The model assigns no subsystems; reactions are grouped by the KEGG pathway of their KEGG reaction, so a group may be only a fragment of its pathway. Arrows are two-way because the pipeline did not curate directions.

1. Hydrogen selenide:NADP+ oxidoreductase (MNXR15372_i), EC 1.8.1.2, 1.8.1.9
   2 H(+) + 3 H2O + 3 NADP(+) + hydrogen selenide <=> 5 H(+) + selenous acid + 3 NADPH  (intracellular)
   Genes: Syn7502_01973 or Syn7502_02889 or Syn7502_03180

2. L-selenocysteine selenide-lyase (L-alanine-forming) (MNXR57189_i), EC 4.4.1.16
   H(+) + L-alanine zwitterion + an oxidized electron acceptor + hydrogen selenide <=> AH2 + L-selenocysteine zwitterion  (intracellular)
   Genes: Syn7502_01587

3. ATP:selenate adenylyltransferase (MNXR55908_i), EC 2.7.7.4
   2 H(+) + selenic acid + ATP <=> 2 H(+) + diphosphate(3-) + adenosine 5'-phosphoselenate  (intracellular)
   Genes: Syn7502_03385

4. Selenomethionine:tRNAMet ligase (AMP-forming) (MNXR59708_i), EC 6.1.1.10
   diphosphate(3-) + AMP + Sem-tRNA(Met) <=> L-selenomethionine + ATP + tRNA(Met)  (intracellular)
   Genes: Syn7502_01661

5. 5-methyltetrahydropteroyltri-L-glutamate:L-selenohomocysteine Se-methyltransferase (MNXR61122_i), EC 2.1.1.13, 2.1.1.14
   5 H(+) + L-selenomethionine + tetrahydropteroyltri-L-glutamate(4-) <=> 5 H(+) + selenohomocysteine + 5-methyltetrahydropteroyltri-L-glutamate(4-)  (intracellular)
   Genes: Syn7502_01998

6. Se-methyl-L-selenocysteine methaneselenol-lyase (deaminating; pyruvate-forming) (MNXR61123_i), EC 4.4.1.16
   H2O + Se-methyl-L-selenocysteine zwitterion <=> NH4(+) + pyruvate + methylselenol  (intracellular)
   Genes: Syn7502_01587

7. methaneselenol:NADP+ oxidoreductase (MNXR61128_i), EC 1.8.1.9
   2 H2O + 2 NADP(+) + methylselenol <=> 2 H(+) + Methylselenic acid + 2 NADPH  (intracellular)
   Genes: Syn7502_01973 or Syn7502_02889 or Syn7502_03180

Genes: Syn7502_01973, Syn7502_02889, Syn7502_03180, Syn7502_01661, Syn7502_01587, Syn7502_03385, Syn7502_01998